# De Novo Triacylglycerol Biosynthesis TG(i-17:0/i-17:0/20:3(5Z,8Z,11Z)) (SMP0085957, PW086976)

Organism: Caenorhabditis elegans
Category: Metabolite Pathway / Metabolic

## Description
A triglyceride (TG, triacylglycerol, TAG, or triacylglyceride) is an ester derived from glycerol and three fatty acids. Triglycerides are the main constituents of body fat in humans and other animals, as well as vegetable fat (Wikipedia). De novo biosynthesis of triglycerides is also known as the phosphatidic acid pathway. All membrane-localized enzymes are coloured dark green in the image. First, dihydroxyacetone phosphate (or glycerone phosphate) from glycolysis is used by the cytoplasmic enzyme glycerol-3-phosphate dehydrogenase [NAD(+)] to synthesize sn-glycerol 3-phosphate. Second, the mitochondrial outer membrane enzyme glycerol-3-phosphate acyltransferase esterifies an acyl-group to the sn-1 position of sn-glycerol 3-phosphate to form 1-acyl-sn-glycerol 3-phosphate (lysophosphatidic acid or LPA). The next three steps are localized to the endoplasmic reticulum membrane. The enzyme 1-acyl-sn-glycerol-3-phosphate acyltransferase converts LPA into phosphatidic acid (1,2-diacyl-sn-glycerol 3-phosphate) by esterifying an acyl-group to the sn-2 position of the glycerol backbone. Next, phosphatidate phosphatase catalyzes the conversion of phosphatidic acid into diacylglycerol. Last, the enzyme diacylglycerol O-acyltransferase synthesizes triacylglycerol from diacylglycerol and a fatty acyl-CoA.

## Proteins
Probable glycerol-3-phosphate dehydrogenase 2 (gpdh-2, P34517); O-acyltransferase (mboa-2, Q9NCE1); LiPIN (Mammalian lipodystrophy associated) homolog (lpin-1, Q9XXT5); Putative 1-acyl-sn-glycerol-3-phosphate acyltransferase acl-1 (acl-1, Q93841); Probable glycerol-3-phosphate acyltransferase, mitochondrial (acl-6, Q22949)

## Metabolites
Coenzyme A; DG(i-17:0/i-17:0/0:0); Dihydroxyacetone phosphate; Glycerol 3-phosphate; Hydrogen Ion; Isoheptadecanoyl-CoA; LPA(i-17:0/0:0); Meadoyl-CoA; NAD; NADH; PA(i-17:0/i-17:0); Phosphate; TG(i-17:0/i-17:0/20:3(5Z,8Z,11Z)); Water

## Reactions and transport
1. NADH + Dihydroxyacetone phosphate + Hydrogen Ion => NAD + Glycerol 3-phosphate; catalyst: Glycerol-3-phosphate dehydrogenase [NAD(+)], cytoplasmic (gpdh-2)
2. Isoheptadecanoyl-CoA + Glycerol 3-phosphate => Coenzyme A + LPA(i-17:0/0:0); catalyst: Probable glycerol-3-phosphate acyltransferase, mitochondrial (acl-6)
3. Transport: LPA(i-17:0/0:0) [Mitochondrial Outer Membrane] => LPA(i-17:0/0:0) [Endoplasmic Reticulum Membrane]
4. LPA(i-17:0/0:0) + Isoheptadecanoyl-CoA => Coenzyme A + PA(i-17:0/i-17:0); catalyst: Putative 1-acyl-sn-glycerol-3-phosphate acyltransferase acl-1 (acl-1)
5. Water + PA(i-17:0/i-17:0) => DG(i-17:0/i-17:0/0:0) + Phosphate; catalyst: LiPIN (Mammalian lipodystrophy associated) homolog (lpin-1)
6. DG(i-17:0/i-17:0/0:0) + Meadoyl-CoA => Coenzyme A + TG(i-17:0/i-17:0/20:3(5Z,8Z,11Z)); catalyst: O-acyltransferase (mboa-2)

## Linked pathways
Glycolysis via Dihydroxyacetone phosphate

## References
PMID 8944226, PMID 28978773, PMID 26121959, PMID 7906398, PMID 9851916, PMID 11171173